phaeogem Thalassiosira pseudonana: ceramide and sphingolipid recycling and degradation (yeast)
Organism: Thalassiosira pseudonana
5 reactions and 15 genes.

reaction | equation | compartment | EC | gene rule | PMID
Palmitate:CoA ligase (AMP-forming) | palmitate + CoA + ATP → palmitoyl-CoA + diphosphate + AMP | cytosol | - | (THAPSDRAFT_3785) or (THAPSDRAFT_11953 and THAPSDRAFT_262242) or (THAPSDRAFT_25022 and THAPSDRAFT_25042) or (THAPSDRAFT_270334 and THAPS_263105) or (THAPSDRAFT_1880) or (THAPSDRAFT_21299) or (THAPSDRAFT_264051) or (THAPSDRAFT_24510) or (THAPSDRAFT_13156) or (THAPSDRAFT_262283) | -
sphingosine kinase | ATP + phytosphingosine → H+ + phytosphingosine (C18) 1-phosphate + ADP | cytosol | - | THAPSDRAFT_21109 | -
RXN-13729 | phytosphingosine (C18) 1-phosphate → (R)-2-hydroxyhexadecanal + O-phosphoethanolamine | cytosol | - | THAPSDRAFT_29322 | -
sphingosine kinase | sphinganine + ATP → H+ + sphinganine 1-phosphate + ADP | cytosol | - | THAPSDRAFT_21109 | -
Sphinganine-1-phosphate pamlmitaldehyde-lyase | sphinganine 1-phosphate → hexadecanal + O-phosphoethanolamine | cytosol | - | THAPSDRAFT_29322 | -